Transport in Homo sapiens (part 81 of 102)
Subsystem of EC_HMR_wBiomass (SysBioChalmers/EnzymeConstrained_humanModels), a genome-scale metabolic model of Homo sapiens. It holds 22879 reactions.
The model file names no subsystems; reactions are grouped by the subsystem or pathway that their identifiers have in BiGG, VMH, KEGG or MetaCyc, so a group may be only a fragment of its pathway.

18505. (reversible) (No3) (HMR_4460_REVNo3)
   6.85871e-05 prot_Q9NUB1 [peroxisome] + pmet_HMR_4460_REV [mitochondria] → ATP [mitochondria] + propanoate [mitochondria]

18506. (reversible) (No1) (HMR_9804_REVNo1)
   1.55183e-06 prot_Q9BPX1 [peroxisome] + pmet_HMR_9804_REV [mitochondria] → 3-hydroxypropionyl-CoA [mitochondria] + NADP+ [mitochondria]

18507. (reversible) (No2) (HMR_9804_REVNo2)
   0.000972668 prot_Q9H2F3 [peroxisome] + pmet_HMR_9804_REV [mitochondria] → 3-hydroxypropionyl-CoA [mitochondria] + NADP+ [mitochondria]

18508. (reversible) (No3) (HMR_9804_REVNo3)
   1.55183e-06 prot_Q13268 [peroxisome] + pmet_HMR_9804_REV [mitochondria] → 3-hydroxypropionyl-CoA [mitochondria] + NADP+ [mitochondria]

18509. (reversible) (No4) (HMR_9804_REVNo4)
   1.55183e-06 prot_Q9BUP3 [peroxisome] + pmet_HMR_9804_REV [mitochondria] → 3-hydroxypropionyl-CoA [mitochondria] + NADP+ [mitochondria]

18510. (reversible) (No5) (HMR_9804_REVNo5)
   0.00187688 prot_Q92506 [peroxisome] + pmet_HMR_9804_REV [mitochondria] → 3-hydroxypropionyl-CoA [mitochondria] + NADP+ [mitochondria]

18511. (reversible) (No6) (HMR_9804_REVNo6)
   0.000925926 prot_Q8IZV5 [peroxisome] + pmet_HMR_9804_REV [mitochondria] → 3-hydroxypropionyl-CoA [mitochondria] + NADP+ [mitochondria]

18512. (reversible) (No7) (HMR_9804_REVNo7)
   1.55183e-06 prot_Q5I0G3 [peroxisome] + pmet_HMR_9804_REV [mitochondria] → 3-hydroxypropionyl-CoA [mitochondria] + NADP+ [mitochondria]

18513. (reversible) (No8) (HMR_9804_REVNo8)
   1.55183e-06 prot_Q96NR8 [peroxisome] + pmet_HMR_9804_REV [mitochondria] → 3-hydroxypropionyl-CoA [mitochondria] + NADP+ [mitochondria]

18514. (reversible) (No9) (HMR_9804_REVNo9)
   1.55183e-06 prot_Q8N4T8 [peroxisome] + pmet_HMR_9804_REV [mitochondria] → 3-hydroxypropionyl-CoA [mitochondria] + NADP+ [mitochondria]

18515. (reversible) (No10) (HMR_9804_REVNo10)
   1.55183e-06 prot_Q13363 [peroxisome] + pmet_HMR_9804_REV [mitochondria] → 3-hydroxypropionyl-CoA [mitochondria] + NADP+ [mitochondria]

18516. (reversible) (No11) (HMR_9804_REVNo11)
   1.55183e-06 prot_Q8NBN7 [peroxisome] + pmet_HMR_9804_REV [mitochondria] → 3-hydroxypropionyl-CoA [mitochondria] + NADP+ [mitochondria]

18517. (reversible) (No12) (HMR_9804_REVNo12)
   7.71605e-08 prot_Q9BUT1 [peroxisome] + pmet_HMR_9804_REV [mitochondria] → 3-hydroxypropionyl-CoA [mitochondria] + NADP+ [mitochondria]

18518. (reversible) (No13) (HMR_9804_REVNo13)
   1.55183e-06 prot_Q7Z5J1 [peroxisome] + pmet_HMR_9804_REV [mitochondria] → 3-hydroxypropionyl-CoA [mitochondria] + NADP+ [mitochondria]

18519. (reversible) (No14) (HMR_9804_REVNo14)
   1.55183e-06 prot_Q8NEX9 [peroxisome] + pmet_HMR_9804_REV [mitochondria] → 3-hydroxypropionyl-CoA [mitochondria] + NADP+ [mitochondria]

18520. (reversible) (No15) (HMR_9804_REVNo15)
   0.0138889 prot_Q8N3Y7 [peroxisome] + pmet_HMR_9804_REV [mitochondria] → 3-hydroxypropionyl-CoA [mitochondria] + NADP+ [mitochondria]

18521. (reversible) (No16) (HMR_9804_REVNo16)
   1.55183e-06 prot_P80365 [peroxisome] + pmet_HMR_9804_REV [mitochondria] → 3-hydroxypropionyl-CoA [mitochondria] + NADP+ [mitochondria]

18522. (reversible) (No17) (HMR_9804_REVNo17)
   1.55183e-06 prot_A6NKP2 [peroxisome] + pmet_HMR_9804_REV [mitochondria] → 3-hydroxypropionyl-CoA [mitochondria] + NADP+ [mitochondria]

18523. (reversible) (No18) (HMR_9804_REVNo18)
   1.55183e-06 prot_Q8WUS8 [peroxisome] + pmet_HMR_9804_REV [mitochondria] → 3-hydroxypropionyl-CoA [mitochondria] + NADP+ [mitochondria]

18524. (reversible) (No19) (HMR_9804_REVNo19)
   1.55183e-06 prot_Q9NZC7 [peroxisome] + pmet_HMR_9804_REV [mitochondria] → 3-hydroxypropionyl-CoA [mitochondria] + NADP+ [mitochondria]

18525. (reversible) (No20) (HMR_9804_REVNo20)
   0.000474834 prot_Q04828 [peroxisome] + pmet_HMR_9804_REV [mitochondria] → 3-hydroxypropionyl-CoA [mitochondria] + NADP+ [mitochondria]

18526. (reversible) (No21) (HMR_9804_REVNo21)
   3.85802e-09 prot_P11766 [peroxisome] + pmet_HMR_9804_REV [mitochondria] → 3-hydroxypropionyl-CoA [mitochondria] + NADP+ [mitochondria]

18527. (reversible) (No22) (HMR_9804_REVNo22)
   1.55183e-06 prot_O60218 [peroxisome] + pmet_HMR_9804_REV [mitochondria] → 3-hydroxypropionyl-CoA [mitochondria] + NADP+ [mitochondria]

18528. (reversible) (No23) (HMR_9804_REVNo23)
   4.78927e-05 prot_Q8NBQ5 [peroxisome] + pmet_HMR_9804_REV [mitochondria] → 3-hydroxypropionyl-CoA [mitochondria] + NADP+ [mitochondria]

18529. (reversible) (No24) (HMR_9804_REVNo24)
   0.0251915 prot_P17516 [peroxisome] + pmet_HMR_9804_REV [mitochondria] → 3-hydroxypropionyl-CoA [mitochondria] + NADP+ [mitochondria]

18530. (reversible) (No25) (HMR_9804_REVNo25)
   4.78927e-05 prot_C9JRZ8 [peroxisome] + pmet_HMR_9804_REV [mitochondria] → 3-hydroxypropionyl-CoA [mitochondria] + NADP+ [mitochondria]

18531. (reversible) (No26) (HMR_9804_REVNo26)
   1.55183e-06 prot_Q9HBH5 [peroxisome] + pmet_HMR_9804_REV [mitochondria] → 3-hydroxypropionyl-CoA [mitochondria] + NADP+ [mitochondria]

18532. (reversible) (No1) (HMR_4461_REVNo1)
   8.96057e-07 prot_Q02338 [peroxisome] + pmet_HMR_4461_REV [mitochondria] → (R)-3-hydroxybutanoate [mitochondria] + NAD+ [mitochondria]

18533. (reversible) (No2) (HMR_4461_REVNo2)
   8.96057e-07 prot_Q9BUT1 [peroxisome] + pmet_HMR_4461_REV [mitochondria] → (R)-3-hydroxybutanoate [mitochondria] + NAD+ [mitochondria]

18534. (reversible) (No1) (HMR_5351_REVNo1)
   1.04154e-06 prot_P07195 [peroxisome] + pmet_HMR_5351_REV [cytosol] → 2-hydroxybutyrate [cytosol] + NAD+ [cytosol]

18535. (reversible) (No2) (HMR_5351_REVNo2)
   1.04154e-06 prot_Q8IX04 [peroxisome] + pmet_HMR_5351_REV [cytosol] → 2-hydroxybutyrate [cytosol] + NAD+ [cytosol]

18536. (reversible) (No3) (HMR_5351_REVNo3)
   1.04154e-06 prot_P07864 [peroxisome] + pmet_HMR_5351_REV [cytosol] → 2-hydroxybutyrate [cytosol] + NAD+ [cytosol]

18537. (reversible) (No4) (HMR_5351_REVNo4)
   1.04154e-06 prot_Q6ZMR3 [peroxisome] + pmet_HMR_5351_REV [cytosol] → 2-hydroxybutyrate [cytosol] + NAD+ [cytosol]

18538. (reversible) (No5) (HMR_5351_REVNo5)
   1.04154e-06 prot_Q9BYZ2 [peroxisome] + pmet_HMR_5351_REV [cytosol] → 2-hydroxybutyrate [cytosol] + NAD+ [cytosol]

18539. (reversible) (No1) (HMR_4350_REVNo1)
   0.000111111 prot_Q9NXR7 [peroxisome] + pmet_HMR_4350_REV [cytosol] → ADP [cytosol] + ribose-5-phosphate [cytosol]

18540. (reversible) (No2) (HMR_4350_REVNo2)
   0.000111111 prot_Q9H477 [peroxisome] + pmet_HMR_4350_REV [cytosol] → ADP [cytosol] + ribose-5-phosphate [cytosol]

18541. (reversible) (No1) (HMR_4354_REVNo1)
   1.39758e-07 prot_P36871 [peroxisome] + pmet_HMR_4354_REV [cytosol] → ribose-1-phosphate [cytosol]

18542. (reversible) (No2) (HMR_4354_REVNo2)
   1.60565e-06 prot_Q96G03 [peroxisome] + pmet_HMR_4354_REV [cytosol] → ribose-1-phosphate [cytosol]

18543. (reversible) (No1) (HMR_4404_REVNo1)
   1.96233e-05 prot_P51854 [peroxisome] + pmet_HMR_4404_REV [cytosol] → D-xylulose-5-phosphate [cytosol] + erythrose-4-phosphate [cytosol]

18544. (reversible) (No2) (HMR_4404_REVNo2)
   1.96233e-05 prot_Q9H0I9 [peroxisome] + pmet_HMR_4404_REV [cytosol] → D-xylulose-5-phosphate [cytosol] + erythrose-4-phosphate [cytosol]

18545. (reversible) (No3) (HMR_4404_REVNo3)
   1.96233e-05 prot_P29401 [peroxisome] + pmet_HMR_4404_REV [cytosol] → D-xylulose-5-phosphate [cytosol] + erythrose-4-phosphate [cytosol]

18546. (reversible) (No1) (HMR_4476_REVNo1)
   4.47848e-06 prot_P21673 [peroxisome] + pmet_HMR_4476_REV [cytosol] → 6-phospho-D-gluconate [cytosol] + ADP [cytosol]

18547. (reversible) (No2) (HMR_4476_REVNo2)
   4.47848e-06 prot_Q96F10 [peroxisome] + pmet_HMR_4476_REV [cytosol] → 6-phospho-D-gluconate [cytosol] + ADP [cytosol]

18548. (reversible) (No1) (HMR_4501_REVNo1)
   1.96233e-05 prot_P51854 [peroxisome] + pmet_HMR_4501_REV [cytosol] → D-xylulose-5-phosphate [cytosol] + ribose-5-phosphate [cytosol]

18549. (reversible) (No2) (HMR_4501_REVNo2)
   1.96233e-05 prot_Q9H0I9 [peroxisome] + pmet_HMR_4501_REV [cytosol] → D-xylulose-5-phosphate [cytosol] + ribose-5-phosphate [cytosol]

18550. (reversible) (No3) (HMR_4501_REVNo3)
   1.96233e-05 prot_P29401 [peroxisome] + pmet_HMR_4501_REV [cytosol] → D-xylulose-5-phosphate [cytosol] + ribose-5-phosphate [cytosol]

18551. (reversible) (No1) (HMR_4567_REVNo1)
   7.78089e-07 prot_Q01813 [peroxisome] + pmet_HMR_4567_REV [cytosol] → ADP [cytosol] + sedoheptulose-1,7-bisphosphate [cytosol]

18552. (reversible) (No2) (HMR_4567_REVNo2)
   7.78089e-07 prot_P17858 [peroxisome] + pmet_HMR_4567_REV [cytosol] → ADP [cytosol] + sedoheptulose-1,7-bisphosphate [cytosol]

18553. (reversible) (No3) (HMR_4567_REVNo3)
   7.78089e-07 prot_P08237 [peroxisome] + pmet_HMR_4567_REV [cytosol] → ADP [cytosol] + sedoheptulose-1,7-bisphosphate [cytosol]

18554. (reversible) (No1) (HMR_4568_REVNo1)
   0.000197006 prot_Q01813 [peroxisome] + pmet_HMR_4568_REV [cytosol] → sedoheptulose-1,7-bisphosphate [cytosol] + UDP [cytosol]

18555. (reversible) (No2) (HMR_4568_REVNo2)
   0.000197006 prot_P17858 [peroxisome] + pmet_HMR_4568_REV [cytosol] → sedoheptulose-1,7-bisphosphate [cytosol] + UDP [cytosol]

18556. (reversible) (No3) (HMR_4568_REVNo3)
   0.000197006 prot_P08237 [peroxisome] + pmet_HMR_4568_REV [cytosol] → sedoheptulose-1,7-bisphosphate [cytosol] + UDP [cytosol]

18557. (reversible) (No1) (HMR_4710_REVNo1)
   1.60565e-06 prot_Q96G03 [peroxisome] + pmet_HMR_4710_REV [cytosol] → 2-deoxy-D-ribose-1-phosphate [cytosol]

18558. (reversible) (No2) (HMR_4710_REVNo2)
   1.60565e-06 prot_Q9HBF5 [peroxisome] + pmet_HMR_4710_REV [cytosol] → 2-deoxy-D-ribose-1-phosphate [cytosol]

18559. (reversible) (No1) (HMR_4841_REVNo1)
   6.13196e-06 prot_P43353 [peroxisome] + pmet_HMR_4841_REV [cytosol] → H+ [cytosol] + NADH [cytosol] + ribose [cytosol]

18560. (reversible) (No2) (HMR_4841_REVNo2)
   6.13196e-06 prot_P30838 [peroxisome] + pmet_HMR_4841_REV [cytosol] → H+ [cytosol] + NADH [cytosol] + ribose [cytosol]

18561. (reversible) (No3) (HMR_4841_REVNo3)
   6.13196e-06 prot_P48448 [peroxisome] + pmet_HMR_4841_REV [cytosol] → H+ [cytosol] + NADH [cytosol] + ribose [cytosol]

18562. (reversible) (No4) (HMR_4841_REVNo4)
   6.13196e-06 prot_P47895 [peroxisome] + pmet_HMR_4841_REV [cytosol] → H+ [cytosol] + NADH [cytosol] + ribose [cytosol]

18563. (reversible) (No1) (HMR_8653_REVNo1)
   6.052e-08 prot_O95479 [peroxisome] + pmet_HMR_8653_REV [endoplasmic reticulum] → glucono-1,5-lactone-6-phosphate [endoplasmic reticulum] + H+ [endoplasmic reticulum] + NADH [endoplasmic reticulum]

18564. (reversible) (No2) (HMR_8653_REVNo2)
   6.052e-08 prot_O95336 [peroxisome] + pmet_HMR_8653_REV [endoplasmic reticulum] → glucono-1,5-lactone-6-phosphate [endoplasmic reticulum] + H+ [endoplasmic reticulum] + NADH [endoplasmic reticulum]

18565. (reversible) (No1) (HMR_4002_REVNo1)
   3.15836e-07 prot_P54819 [peroxisome] + pmet_HMR_4002_REV [cytosol] → 2 ADP [cytosol]

18566. (reversible) (No2) (HMR_4002_REVNo2)
   3.15836e-07 prot_Q9Y3D8 [peroxisome] + pmet_HMR_4002_REV [cytosol] → 2 ADP [cytosol]

18567. (reversible) (No3) (HMR_4002_REVNo3)
   1.05219e-06 prot_P00568 [peroxisome] + pmet_HMR_4002_REV [cytosol] → 2 ADP [cytosol]

18568. (reversible) (No4) (HMR_4002_REVNo4)
   1.05219e-06 prot_Q96M32 [peroxisome] + pmet_HMR_4002_REV [cytosol] → 2 ADP [cytosol]

18569. (reversible) (No5) (HMR_4002_REVNo5)
   1.05219e-06 prot_P27144 [peroxisome] + pmet_HMR_4002_REV [cytosol] → 2 ADP [cytosol]

18570. (reversible) (No6) (HMR_4002_REVNo6)
   1.05219e-06 prot_Q9Y6K8 [peroxisome] + pmet_HMR_4002_REV [cytosol] → 2 ADP [cytosol]

18571. (reversible) (No7) (HMR_4002_REVNo7)
   1.05219e-06 prot_Q5TCS8 [peroxisome] + pmet_HMR_4002_REV [cytosol] → 2 ADP [cytosol]

18572. (reversible) (No8) (HMR_4002_REVNo8)
   1.05219e-06 prot_Q96MA6 [peroxisome] + pmet_HMR_4002_REV [cytosol] → 2 ADP [cytosol]

18573. (reversible) (No1) (HMR_4004_REVNo1)
   3.15836e-07 prot_P54819 [peroxisome] + pmet_HMR_4004_REV [mitochondria] → 2 ADP [mitochondria]

18574. (reversible) (No2) (HMR_4004_REVNo2)
   3.15836e-07 prot_Q9Y3D8 [peroxisome] + pmet_HMR_4004_REV [mitochondria] → 2 ADP [mitochondria]

18575. (reversible) (No3) (HMR_4004_REVNo3)
   1.05219e-06 prot_P00568 [peroxisome] + pmet_HMR_4004_REV [mitochondria] → 2 ADP [mitochondria]

18576. (reversible) (No4) (HMR_4004_REVNo4)
   1.05219e-06 prot_Q96M32 [peroxisome] + pmet_HMR_4004_REV [mitochondria] → 2 ADP [mitochondria]

18577. (reversible) (No5) (HMR_4004_REVNo5)
   1.05219e-06 prot_P27144 [peroxisome] + pmet_HMR_4004_REV [mitochondria] → 2 ADP [mitochondria]

18578. (reversible) (No6) (HMR_4004_REVNo6)
   1.05219e-06 prot_Q9Y6K8 [peroxisome] + pmet_HMR_4004_REV [mitochondria] → 2 ADP [mitochondria]

18579. (reversible) (No7) (HMR_4004_REVNo7)
   1.05219e-06 prot_Q5TCS8 [peroxisome] + pmet_HMR_4004_REV [mitochondria] → 2 ADP [mitochondria]

18580. (reversible) (No8) (HMR_4004_REVNo8)
   1.05219e-06 prot_Q96MA6 [peroxisome] + pmet_HMR_4004_REV [mitochondria] → 2 ADP [mitochondria]

18581. (reversible) (No1) (HMR_4412_REVNo1)
   0.000159642 prot_Q9UPQ9 [peroxisome] + pmet_HMR_4412_REV [cytosol] → AMP [cytosol] + fumarate [cytosol]

18582. (reversible) (No2) (HMR_4412_REVNo2)
   0.000159642 prot_P30566 [peroxisome] + pmet_HMR_4412_REV [cytosol] → AMP [cytosol] + fumarate [cytosol]

18583. (reversible) (No1) (HMR_4480_REVNo1)
   3.15836e-07 prot_P54819 [peroxisome] + pmet_HMR_4480_REV [cytosol] → ADP [cytosol] + dADP [cytosol]

18584. (reversible) (No2) (HMR_4480_REVNo2)
   6.82501e-06 prot_P49748 [peroxisome] + pmet_HMR_4480_REV [cytosol] → ADP [cytosol] + dADP [cytosol]

18585. (reversible) (No3) (HMR_4480_REVNo3)
   3.15836e-07 prot_Q9Y3D8 [peroxisome] + pmet_HMR_4480_REV [cytosol] → ADP [cytosol] + dADP [cytosol]

18586. (reversible) (No4) (HMR_4480_REVNo4)
   12.5957 prot_O15254 [peroxisome] + pmet_HMR_4480_REV [cytosol] → ADP [cytosol] + dADP [cytosol]

18587. (reversible) (No5) (HMR_4480_REVNo5)
   1.05219e-06 prot_P00568 [peroxisome] + pmet_HMR_4480_REV [cytosol] → ADP [cytosol] + dADP [cytosol]

18588. (reversible) (No6) (HMR_4480_REVNo6)
   1.44676e-05 prot_P11310 [peroxisome] + pmet_HMR_4480_REV [cytosol] → ADP [cytosol] + dADP [cytosol]

18589. (reversible) (No7) (HMR_4480_REVNo7)
   1.05219e-06 prot_Q96M32 [peroxisome] + pmet_HMR_4480_REV [cytosol] → ADP [cytosol] + dADP [cytosol]

18590. (reversible) (No8) (HMR_4480_REVNo8)
   1.05219e-06 prot_P27144 [peroxisome] + pmet_HMR_4480_REV [cytosol] → ADP [cytosol] + dADP [cytosol]

18591. (reversible) (No9) (HMR_4480_REVNo9)
   2.86369e-08 prot_Q9UKU7 [peroxisome] + pmet_HMR_4480_REV [cytosol] → ADP [cytosol] + dADP [cytosol]

18592. (reversible) (No10) (HMR_4480_REVNo10)
   1.05219e-06 prot_Q9Y6K8 [peroxisome] + pmet_HMR_4480_REV [cytosol] → ADP [cytosol] + dADP [cytosol]

18593. (reversible) (No11) (HMR_4480_REVNo11)
   1.05219e-06 prot_Q5TCS8 [peroxisome] + pmet_HMR_4480_REV [cytosol] → ADP [cytosol] + dADP [cytosol]

18594. (reversible) (No12) (HMR_4480_REVNo12)
   1.05219e-06 prot_Q96MA6 [peroxisome] + pmet_HMR_4480_REV [cytosol] → ADP [cytosol] + dADP [cytosol]

18595. (reversible) (No13) (HMR_4480_REVNo13)
   2.86369e-08 prot_Q9H845 [peroxisome] + pmet_HMR_4480_REV [cytosol] → ADP [cytosol] + dADP [cytosol]

18596. (reversible) (No1) (HMR_4603_REVNo1)
   3.38753e-05 prot_P19971 [peroxisome] + pmet_HMR_4603_REV [cytosol] → 2-deoxy-D-ribose-1-phosphate [cytosol] + guanine [cytosol]

18597. (reversible) (No2) (HMR_4603_REVNo2)
   2.52525e-06 prot_P00491 [peroxisome] + pmet_HMR_4603_REV [cytosol] → 2-deoxy-D-ribose-1-phosphate [cytosol] + guanine [cytosol]

18598. (reversible) (No1) (HMR_4695_REVNo1)
   3.38753e-05 prot_P19971 [peroxisome] + pmet_HMR_4695_REV [cytosol] → 2-deoxy-D-ribose-1-phosphate [cytosol] + adenine [cytosol]

18599. (reversible) (No2) (HMR_4695_REVNo2)
   2.52525e-06 prot_P00491 [peroxisome] + pmet_HMR_4695_REV [cytosol] → 2-deoxy-D-ribose-1-phosphate [cytosol] + adenine [cytosol]

18600. (reversible) (No1) (HMR_4709_REVNo1)
   3.38753e-05 prot_P19971 [peroxisome] + pmet_HMR_4709_REV [cytosol] → 2-deoxy-D-ribose-1-phosphate [cytosol] + hypoxanthine [cytosol]

18601. (reversible) (No2) (HMR_4709_REVNo2)
   0.00031211 prot_P00491 [peroxisome] + pmet_HMR_4709_REV [cytosol] → 2-deoxy-D-ribose-1-phosphate [cytosol] + hypoxanthine [cytosol]

18602. (reversible) (No1) (HMR_4812_REVNo1)
   8.64943e-06 prot_Q9UPQ9 [peroxisome] + pmet_HMR_4812_REV [cytosol] → AICAR [cytosol] + fumarate [cytosol]

18603. (reversible) (No2) (HMR_4812_REVNo2)
   8.64943e-06 prot_P30566 [peroxisome] + pmet_HMR_4812_REV [cytosol] → AICAR [cytosol] + fumarate [cytosol]

18604. (reversible) (No1) (HMR_6602_REVNo1)
   7.03235e-07 prot_P30041 [peroxisome] + pmet_HMR_6602_REV [cytosol] → H2O2 [cytosol] + urate [cytosol]

18605. (reversible) (No2) (HMR_6602_REVNo2)
   2.04248e-05 prot_P11678 [peroxisome] + pmet_HMR_6602_REV [cytosol] → H2O2 [cytosol] + urate [cytosol]

18606. (reversible) (No3) (HMR_6602_REVNo3)
   2.04248e-05 prot_Q92626 [peroxisome] + pmet_HMR_6602_REV [cytosol] → H2O2 [cytosol] + urate [cytosol]

18607. (reversible) (No4) (HMR_6602_REVNo4)
   2.04248e-05 prot_A1KZ92 [peroxisome] + pmet_HMR_6602_REV [cytosol] → H2O2 [cytosol] + urate [cytosol]

18608. (reversible) (No5) (HMR_6602_REVNo5)
   2.04248e-05 prot_P22079 [peroxisome] + pmet_HMR_6602_REV [cytosol] → H2O2 [cytosol] + urate [cytosol]

18609. (reversible) (No1) (HMR_6603_REVNo1)
   7.03235e-07 prot_P30041 [peroxisome] + pmet_HMR_6603_REV [extracellular] → H2O2 [extracellular] + urate [extracellular]

18610. (reversible) (No2) (HMR_6603_REVNo2)
   2.04248e-05 prot_P11678 [peroxisome] + pmet_HMR_6603_REV [extracellular] → H2O2 [extracellular] + urate [extracellular]

18611. (reversible) (No3) (HMR_6603_REVNo3)
   2.04248e-05 prot_Q92626 [peroxisome] + pmet_HMR_6603_REV [extracellular] → H2O2 [extracellular] + urate [extracellular]

18612. (reversible) (No4) (HMR_6603_REVNo4)
   2.04248e-05 prot_A1KZ92 [peroxisome] + pmet_HMR_6603_REV [extracellular] → H2O2 [extracellular] + urate [extracellular]

18613. (reversible) (No5) (HMR_6603_REVNo5)
   2.04248e-05 prot_P22079 [peroxisome] + pmet_HMR_6603_REV [extracellular] → H2O2 [extracellular] + urate [extracellular]

18614. (reversible) (No1) (HMR_4016_REVNo1)
   1.05219e-06 prot_Q13232 [peroxisome] + pmet_HMR_4016_REV [cytosol] → ADP [cytosol] + GTP [cytosol]

18615. (reversible) (No2) (HMR_4016_REVNo2)
   1.05219e-06 prot_O00746 [peroxisome] + pmet_HMR_4016_REV [cytosol] → ADP [cytosol] + GTP [cytosol]

18616. (reversible) (No3) (HMR_4016_REVNo3)
   1.05219e-06 prot_P56597 [peroxisome] + pmet_HMR_4016_REV [cytosol] → ADP [cytosol] + GTP [cytosol]

18617. (reversible) (No4) (HMR_4016_REVNo4)
   1.05219e-06 prot_Q9Y5B8 [peroxisome] + pmet_HMR_4016_REV [cytosol] → ADP [cytosol] + GTP [cytosol]

18618. (reversible) (No5) (HMR_4016_REVNo5)
   1.05219e-06 prot_O75414 [peroxisome] + pmet_HMR_4016_REV [cytosol] → ADP [cytosol] + GTP [cytosol]

18619. (reversible) (No6) (HMR_4016_REVNo6)
   1.05219e-06 prot_P15531 [peroxisome] + pmet_HMR_4016_REV [cytosol] → ADP [cytosol] + GTP [cytosol]

18620. (reversible) (No7) (HMR_4016_REVNo7)
   0.00146199 prot_P22392 [peroxisome] + pmet_HMR_4016_REV [cytosol] → ADP [cytosol] + GTP [cytosol]

18621. (reversible) (No1) (HMR_4018_REVNo1)
   1.05219e-06 prot_Q13232 [peroxisome] + pmet_HMR_4018_REV [mitochondria] → ADP [mitochondria] + GTP [mitochondria]

18622. (reversible) (No2) (HMR_4018_REVNo2)
   1.05219e-06 prot_O00746 [peroxisome] + pmet_HMR_4018_REV [mitochondria] → ADP [mitochondria] + GTP [mitochondria]

18623. (reversible) (No3) (HMR_4018_REVNo3)
   1.05219e-06 prot_P56597 [peroxisome] + pmet_HMR_4018_REV [mitochondria] → ADP [mitochondria] + GTP [mitochondria]

18624. (reversible) (No4) (HMR_4018_REVNo4)
   1.05219e-06 prot_Q9Y5B8 [peroxisome] + pmet_HMR_4018_REV [mitochondria] → ADP [mitochondria] + GTP [mitochondria]

18625. (reversible) (No5) (HMR_4018_REVNo5)
   1.05219e-06 prot_O75414 [peroxisome] + pmet_HMR_4018_REV [mitochondria] → ADP [mitochondria] + GTP [mitochondria]

18626. (reversible) (No6) (HMR_4018_REVNo6)
   1.05219e-06 prot_P15531 [peroxisome] + pmet_HMR_4018_REV [mitochondria] → ADP [mitochondria] + GTP [mitochondria]

18627. (reversible) (No7) (HMR_4018_REVNo7)
   0.00146199 prot_P22392 [peroxisome] + pmet_HMR_4018_REV [mitochondria] → ADP [mitochondria] + GTP [mitochondria]

18628. (reversible) (No1) (HMR_4044_REVNo1)
   1.05219e-06 prot_Q13232 [peroxisome] + pmet_HMR_4044_REV [cytosol] → ADP [cytosol] + dATP [cytosol]

18629. (reversible) (No2) (HMR_4044_REVNo2)
   1.05219e-06 prot_O00746 [peroxisome] + pmet_HMR_4044_REV [cytosol] → ADP [cytosol] + dATP [cytosol]

18630. (reversible) (No3) (HMR_4044_REVNo3)
   1.05219e-06 prot_P56597 [peroxisome] + pmet_HMR_4044_REV [cytosol] → ADP [cytosol] + dATP [cytosol]

18631. (reversible) (No4) (HMR_4044_REVNo4)
   1.05219e-06 prot_Q9Y5B8 [peroxisome] + pmet_HMR_4044_REV [cytosol] → ADP [cytosol] + dATP [cytosol]

18632. (reversible) (No5) (HMR_4044_REVNo5)
   1.05219e-06 prot_O75414 [peroxisome] + pmet_HMR_4044_REV [cytosol] → ADP [cytosol] + dATP [cytosol]

18633. (reversible) (No6) (HMR_4044_REVNo6)
   1.05219e-06 prot_P15531 [peroxisome] + pmet_HMR_4044_REV [cytosol] → ADP [cytosol] + dATP [cytosol]

18634. (reversible) (No7) (HMR_4044_REVNo7)
   0.00146199 prot_P22392 [peroxisome] + pmet_HMR_4044_REV [cytosol] → ADP [cytosol] + dATP [cytosol]

18635. (reversible) (No1) (HMR_4291_REVNo1)
   1.05219e-06 prot_Q13232 [peroxisome] + pmet_HMR_4291_REV [cytosol] → ADP [cytosol] + ITP [cytosol]

18636. (reversible) (No2) (HMR_4291_REVNo2)
   1.05219e-06 prot_O00746 [peroxisome] + pmet_HMR_4291_REV [cytosol] → ADP [cytosol] + ITP [cytosol]

18637. (reversible) (No3) (HMR_4291_REVNo3)
   1.05219e-06 prot_P56597 [peroxisome] + pmet_HMR_4291_REV [cytosol] → ADP [cytosol] + ITP [cytosol]

18638. (reversible) (No4) (HMR_4291_REVNo4)
   1.05219e-06 prot_Q9Y5B8 [peroxisome] + pmet_HMR_4291_REV [cytosol] → ADP [cytosol] + ITP [cytosol]

18639. (reversible) (No5) (HMR_4291_REVNo5)
   1.05219e-06 prot_O75414 [peroxisome] + pmet_HMR_4291_REV [cytosol] → ADP [cytosol] + ITP [cytosol]

18640. (reversible) (No6) (HMR_4291_REVNo6)
   1.05219e-06 prot_P15531 [peroxisome] + pmet_HMR_4291_REV [cytosol] → ADP [cytosol] + ITP [cytosol]

18641. (reversible) (No7) (HMR_4291_REVNo7)
   0.00146199 prot_P22392 [peroxisome] + pmet_HMR_4291_REV [cytosol] → ADP [cytosol] + ITP [cytosol]

18642. (reversible) (No1) (HMR_4570_REVNo1)
   1.05219e-06 prot_Q13232 [peroxisome] + pmet_HMR_4570_REV [cytosol] → ADP [cytosol] + dGTP [cytosol]

18643. (reversible) (No2) (HMR_4570_REVNo2)
   1.05219e-06 prot_O00746 [peroxisome] + pmet_HMR_4570_REV [cytosol] → ADP [cytosol] + dGTP [cytosol]

18644. (reversible) (No3) (HMR_4570_REVNo3)
   1.05219e-06 prot_P56597 [peroxisome] + pmet_HMR_4570_REV [cytosol] → ADP [cytosol] + dGTP [cytosol]

18645. (reversible) (No4) (HMR_4570_REVNo4)
   1.05219e-06 prot_Q9Y5B8 [peroxisome] + pmet_HMR_4570_REV [cytosol] → ADP [cytosol] + dGTP [cytosol]

18646. (reversible) (No5) (HMR_4570_REVNo5)
   1.05219e-06 prot_O75414 [peroxisome] + pmet_HMR_4570_REV [cytosol] → ADP [cytosol] + dGTP [cytosol]

18647. (reversible) (No6) (HMR_4570_REVNo6)
   1.05219e-06 prot_P15531 [peroxisome] + pmet_HMR_4570_REV [cytosol] → ADP [cytosol] + dGTP [cytosol]

18648. (reversible) (No7) (HMR_4570_REVNo7)
   0.00146199 prot_P22392 [peroxisome] + pmet_HMR_4570_REV [cytosol] → ADP [cytosol] + dGTP [cytosol]

18649. (reversible) (No1) (HMR_4006_REVNo1)
   1.05219e-06 prot_Q13232 [peroxisome] + pmet_HMR_4006_REV [cytosol] → ADP [cytosol] + UTP [cytosol]

18650. (reversible) (No2) (HMR_4006_REVNo2)
   1.05219e-06 prot_O00746 [peroxisome] + pmet_HMR_4006_REV [cytosol] → ADP [cytosol] + UTP [cytosol]

18651. (reversible) (No3) (HMR_4006_REVNo3)
   1.05219e-06 prot_P56597 [peroxisome] + pmet_HMR_4006_REV [cytosol] → ADP [cytosol] + UTP [cytosol]

18652. (reversible) (No4) (HMR_4006_REVNo4)
   1.05219e-06 prot_Q9Y5B8 [peroxisome] + pmet_HMR_4006_REV [cytosol] → ADP [cytosol] + UTP [cytosol]

18653. (reversible) (No5) (HMR_4006_REVNo5)
   1.05219e-06 prot_O75414 [peroxisome] + pmet_HMR_4006_REV [cytosol] → ADP [cytosol] + UTP [cytosol]

18654. (reversible) (No6) (HMR_4006_REVNo6)
   1.05219e-06 prot_P15531 [peroxisome] + pmet_HMR_4006_REV [cytosol] → ADP [cytosol] + UTP [cytosol]

18655. (reversible) (No7) (HMR_4006_REVNo7)
   0.00146199 prot_P22392 [peroxisome] + pmet_HMR_4006_REV [cytosol] → ADP [cytosol] + UTP [cytosol]

18656. (reversible) (No1) (HMR_4028_REVNo1)
   1.05219e-06 prot_Q13232 [peroxisome] + pmet_HMR_4028_REV [cytosol] → ADP [cytosol] + CTP [cytosol]

18657. (reversible) (No2) (HMR_4028_REVNo2)
   1.05219e-06 prot_O00746 [peroxisome] + pmet_HMR_4028_REV [cytosol] → ADP [cytosol] + CTP [cytosol]

18658. (reversible) (No3) (HMR_4028_REVNo3)
   1.05219e-06 prot_P56597 [peroxisome] + pmet_HMR_4028_REV [cytosol] → ADP [cytosol] + CTP [cytosol]

18659. (reversible) (No4) (HMR_4028_REVNo4)
   1.05219e-06 prot_Q9Y5B8 [peroxisome] + pmet_HMR_4028_REV [cytosol] → ADP [cytosol] + CTP [cytosol]

18660. (reversible) (No5) (HMR_4028_REVNo5)
   1.05219e-06 prot_O75414 [peroxisome] + pmet_HMR_4028_REV [cytosol] → ADP [cytosol] + CTP [cytosol]

18661. (reversible) (No6) (HMR_4028_REVNo6)
   1.05219e-06 prot_P15531 [peroxisome] + pmet_HMR_4028_REV [cytosol] → ADP [cytosol] + CTP [cytosol]

18662. (reversible) (No7) (HMR_4028_REVNo7)
   0.00146199 prot_P22392 [peroxisome] + pmet_HMR_4028_REV [cytosol] → ADP [cytosol] + CTP [cytosol]

18663. (reversible) (No1) (HMR_4030_REVNo1)
   1.05219e-06 prot_Q13232 [peroxisome] + pmet_HMR_4030_REV [mitochondria] → ADP [mitochondria] + CTP [mitochondria]

18664. (reversible) (No2) (HMR_4030_REVNo2)
   1.05219e-06 prot_O00746 [peroxisome] + pmet_HMR_4030_REV [mitochondria] → ADP [mitochondria] + CTP [mitochondria]

18665. (reversible) (No3) (HMR_4030_REVNo3)
   1.05219e-06 prot_P56597 [peroxisome] + pmet_HMR_4030_REV [mitochondria] → ADP [mitochondria] + CTP [mitochondria]

18666. (reversible) (No4) (HMR_4030_REVNo4)
   1.05219e-06 prot_Q9Y5B8 [peroxisome] + pmet_HMR_4030_REV [mitochondria] → ADP [mitochondria] + CTP [mitochondria]

18667. (reversible) (No5) (HMR_4030_REVNo5)
   1.05219e-06 prot_O75414 [peroxisome] + pmet_HMR_4030_REV [mitochondria] → ADP [mitochondria] + CTP [mitochondria]

18668. (reversible) (No6) (HMR_4030_REVNo6)
   1.05219e-06 prot_P15531 [peroxisome] + pmet_HMR_4030_REV [mitochondria] → ADP [mitochondria] + CTP [mitochondria]

18669. (reversible) (No7) (HMR_4030_REVNo7)
   0.00146199 prot_P22392 [peroxisome] + pmet_HMR_4030_REV [mitochondria] → ADP [mitochondria] + CTP [mitochondria]

18670. (reversible) (No1) (HMR_4670_REVNo1)
   1.05219e-06 prot_Q13232 [peroxisome] + pmet_HMR_4670_REV [cytosol] → ADP [cytosol] + dCTP [cytosol]

18671. (reversible) (No2) (HMR_4670_REVNo2)
   1.05219e-06 prot_O00746 [peroxisome] + pmet_HMR_4670_REV [cytosol] → ADP [cytosol] + dCTP [cytosol]

18672. (reversible) (No3) (HMR_4670_REVNo3)
   1.05219e-06 prot_P56597 [peroxisome] + pmet_HMR_4670_REV [cytosol] → ADP [cytosol] + dCTP [cytosol]

18673. (reversible) (No4) (HMR_4670_REVNo4)
   1.05219e-06 prot_Q9Y5B8 [peroxisome] + pmet_HMR_4670_REV [cytosol] → ADP [cytosol] + dCTP [cytosol]

18674. (reversible) (No5) (HMR_4670_REVNo5)
   1.05219e-06 prot_O75414 [peroxisome] + pmet_HMR_4670_REV [cytosol] → ADP [cytosol] + dCTP [cytosol]

18675. (reversible) (No6) (HMR_4670_REVNo6)
   1.05219e-06 prot_P15531 [peroxisome] + pmet_HMR_4670_REV [cytosol] → ADP [cytosol] + dCTP [cytosol]

18676. (reversible) (No7) (HMR_4670_REVNo7)
   0.00146199 prot_P22392 [peroxisome] + pmet_HMR_4670_REV [cytosol] → ADP [cytosol] + dCTP [cytosol]

18677. (reversible) (No1) (HMR_4673_REVNo1)
   1.05219e-06 prot_Q13232 [peroxisome] + pmet_HMR_4673_REV [cytosol] → ADP [cytosol] + dUTP [cytosol]

18678. (reversible) (No2) (HMR_4673_REVNo2)
   1.05219e-06 prot_O00746 [peroxisome] + pmet_HMR_4673_REV [cytosol] → ADP [cytosol] + dUTP [cytosol]

18679. (reversible) (No3) (HMR_4673_REVNo3)
   1.05219e-06 prot_P56597 [peroxisome] + pmet_HMR_4673_REV [cytosol] → ADP [cytosol] + dUTP [cytosol]

18680. (reversible) (No4) (HMR_4673_REVNo4)
   1.05219e-06 prot_Q9Y5B8 [peroxisome] + pmet_HMR_4673_REV [cytosol] → ADP [cytosol] + dUTP [cytosol]

18681. (reversible) (No5) (HMR_4673_REVNo5)
   1.05219e-06 prot_O75414 [peroxisome] + pmet_HMR_4673_REV [cytosol] → ADP [cytosol] + dUTP [cytosol]

18682. (reversible) (No6) (HMR_4673_REVNo6)
   1.05219e-06 prot_P15531 [peroxisome] + pmet_HMR_4673_REV [cytosol] → ADP [cytosol] + dUTP [cytosol]

18683. (reversible) (No7) (HMR_4673_REVNo7)
   0.00146199 prot_P22392 [peroxisome] + pmet_HMR_4673_REV [cytosol] → ADP [cytosol] + dUTP [cytosol]

18684. (reversible) (No1) (HMR_6614_REVNo1)
   2.08855e-05 prot_Q13232 [peroxisome] + pmet_HMR_6614_REV [cytosol] → dADP [cytosol] + dTTP [cytosol]

18685. (reversible) (No2) (HMR_6614_REVNo2)
   2.08855e-05 prot_O00746 [peroxisome] + pmet_HMR_6614_REV [cytosol] → dADP [cytosol] + dTTP [cytosol]

18686. (reversible) (No3) (HMR_6614_REVNo3)
   2.08855e-05 prot_P56597 [peroxisome] + pmet_HMR_6614_REV [cytosol] → dADP [cytosol] + dTTP [cytosol]

18687. (reversible) (No4) (HMR_6614_REVNo4)
   2.08855e-05 prot_Q9Y5B8 [peroxisome] + pmet_HMR_6614_REV [cytosol] → dADP [cytosol] + dTTP [cytosol]

18688. (reversible) (No5) (HMR_6614_REVNo5)
   2.08855e-05 prot_O75414 [peroxisome] + pmet_HMR_6614_REV [cytosol] → dADP [cytosol] + dTTP [cytosol]

18689. (reversible) (No6) (HMR_6614_REVNo6)
   2.08855e-05 prot_P15531 [peroxisome] + pmet_HMR_6614_REV [cytosol] → dADP [cytosol] + dTTP [cytosol]

18690. (reversible) (No7) (HMR_6614_REVNo7)
   0.00146199 prot_P22392 [peroxisome] + pmet_HMR_6614_REV [cytosol] → dADP [cytosol] + dTTP [cytosol]

18691. (reversible) (No1) (HMR_6615_REVNo1)
   2.08855e-05 prot_Q13232 [peroxisome] + pmet_HMR_6615_REV [mitochondria] → dADP [mitochondria] + dTTP [mitochondria]

18692. (reversible) (No2) (HMR_6615_REVNo2)
   2.08855e-05 prot_O00746 [peroxisome] + pmet_HMR_6615_REV [mitochondria] → dADP [mitochondria] + dTTP [mitochondria]

18693. (reversible) (No3) (HMR_6615_REVNo3)
   2.08855e-05 prot_P56597 [peroxisome] + pmet_HMR_6615_REV [mitochondria] → dADP [mitochondria] + dTTP [mitochondria]

18694. (reversible) (No4) (HMR_6615_REVNo4)
   2.08855e-05 prot_Q9Y5B8 [peroxisome] + pmet_HMR_6615_REV [mitochondria] → dADP [mitochondria] + dTTP [mitochondria]

18695. (reversible) (No5) (HMR_6615_REVNo5)
   2.08855e-05 prot_O75414 [peroxisome] + pmet_HMR_6615_REV [mitochondria] → dADP [mitochondria] + dTTP [mitochondria]

18696. (reversible) (No6) (HMR_6615_REVNo6)
   2.08855e-05 prot_P15531 [peroxisome] + pmet_HMR_6615_REV [mitochondria] → dADP [mitochondria] + dTTP [mitochondria]

18697. (reversible) (No7) (HMR_6615_REVNo7)
   0.00146199 prot_P22392 [peroxisome] + pmet_HMR_6615_REV [mitochondria] → dADP [mitochondria] + dTTP [mitochondria]

18698. (reversible) (No1) (HMR_6616_REVNo1)
   2.08855e-05 prot_Q13232 [peroxisome] + pmet_HMR_6616_REV [nucleus] → dADP [nucleus] + dTTP [nucleus]

18699. (reversible) (No2) (HMR_6616_REVNo2)
   2.08855e-05 prot_O00746 [peroxisome] + pmet_HMR_6616_REV [nucleus] → dADP [nucleus] + dTTP [nucleus]

18700. (reversible) (No3) (HMR_6616_REVNo3)
   2.08855e-05 prot_P56597 [peroxisome] + pmet_HMR_6616_REV [nucleus] → dADP [nucleus] + dTTP [nucleus]

18701. (reversible) (No4) (HMR_6616_REVNo4)
   2.08855e-05 prot_Q9Y5B8 [peroxisome] + pmet_HMR_6616_REV [nucleus] → dADP [nucleus] + dTTP [nucleus]

18702. (reversible) (No5) (HMR_6616_REVNo5)
   2.08855e-05 prot_O75414 [peroxisome] + pmet_HMR_6616_REV [nucleus] → dADP [nucleus] + dTTP [nucleus]

18703. (reversible) (No6) (HMR_6616_REVNo6)
   2.08855e-05 prot_P15531 [peroxisome] + pmet_HMR_6616_REV [nucleus] → dADP [nucleus] + dTTP [nucleus]

18704. (reversible) (No7) (HMR_6616_REVNo7)
   0.00146199 prot_P22392 [peroxisome] + pmet_HMR_6616_REV [nucleus] → dADP [nucleus] + dTTP [nucleus]

18705. (reversible) (No1) (HMR_4635_REVNo1)
   2.08855e-05 prot_Q13232 [peroxisome] + pmet_HMR_4635_REV [cytosol] → ADP [cytosol] + dTTP [cytosol]

18706. (reversible) (No2) (HMR_4635_REVNo2)
   2.08855e-05 prot_O00746 [peroxisome] + pmet_HMR_4635_REV [cytosol] → ADP [cytosol] + dTTP [cytosol]

18707. (reversible) (No3) (HMR_4635_REVNo3)
   2.08855e-05 prot_P56597 [peroxisome] + pmet_HMR_4635_REV [cytosol] → ADP [cytosol] + dTTP [cytosol]

18708. (reversible) (No4) (HMR_4635_REVNo4)
   2.08855e-05 prot_Q9Y5B8 [peroxisome] + pmet_HMR_4635_REV [cytosol] → ADP [cytosol] + dTTP [cytosol]

18709. (reversible) (No5) (HMR_4635_REVNo5)
   2.08855e-05 prot_O75414 [peroxisome] + pmet_HMR_4635_REV [cytosol] → ADP [cytosol] + dTTP [cytosol]

18710. (reversible) (No6) (HMR_4635_REVNo6)
   2.08855e-05 prot_P15531 [peroxisome] + pmet_HMR_4635_REV [cytosol] → ADP [cytosol] + dTTP [cytosol]

18711. (reversible) (No7) (HMR_4635_REVNo7)
   0.00146199 prot_P22392 [peroxisome] + pmet_HMR_4635_REV [cytosol] → ADP [cytosol] + dTTP [cytosol]

18712. (reversible) (No1) (HMR_4485_REVNo1)
   3.38753e-05 prot_P19971 [peroxisome] + pmet_HMR_4485_REV [cytosol] → 2-deoxy-D-ribose-1-phosphate [cytosol] + thymine [cytosol]

18713. (No1) (HMR_4470No1)
   H+ [cytosol] + NADH [cytosol] + thymine [cytosol] + 4.96032e-05 prot_Q12882 [peroxisome] → dihydrothymine [cytosol] + NAD+ [cytosol]

18714. (No1) (HMR_4736No1)
   dihydrothymine [cytosol] + H2O [cytosol] + 6.17284e-07 prot_Q14117 [peroxisome] → 3-ureidoisobutyrate [cytosol]

18715. (No1) (HMR_4819No1)
   3-ureidoisobutyrate [cytosol] + H2O [cytosol] + 0.000714651 prot_Q9UBR1 [peroxisome] → CO2 [cytosol] + D-3-amino-isobutanoate [cytosol] + NH3 [cytosol]

18716. (No1) (HMR_4472No1)
   H+ [cytosol] + NADPH [cytosol] + thymine [cytosol] + 0.000208855 prot_Q12882 [peroxisome] → dihydrothymine [cytosol] + NADP+ [cytosol]

18717. (reversible) (No2) (HMR_4485_REVNo2)
   2.52525e-06 prot_P00491 [peroxisome] + pmet_HMR_4485_REV [cytosol] → 2-deoxy-D-ribose-1-phosphate [cytosol] + thymine [cytosol]

18718. (reversible) (No1) (HMR_4579_REVNo1)
   2.61729e-05 prot_O95045 [peroxisome] + pmet_HMR_4579_REV [cytosol] → Pi [cytosol] + uridine [cytosol]

18719. (reversible) (No2) (HMR_4579_REVNo2)
   2.61729e-05 prot_Q16831 [peroxisome] + pmet_HMR_4579_REV [cytosol] → Pi [cytosol] + uridine [cytosol]

18720. (reversible) (No1) (HMR_6621_REVNo1)
   0.000957854 prot_Q7LG56 [peroxisome] + pmet_HMR_6621_REV [mitochondria] → dUTP [mitochondria] + H2O [mitochondria] + oxidized thioredoxin [mitochondria]

18721. (reversible) (No2) (HMR_6621_REVNo2)
   0.000957854 prot_P10599 [peroxisome] + pmet_HMR_6621_REV [mitochondria] → dUTP [mitochondria] + H2O [mitochondria] + oxidized thioredoxin [mitochondria]

18722. (reversible) (No3) (HMR_6621_REVNo3)
   0.000957854 prot_P23921 [peroxisome] + pmet_HMR_6621_REV [mitochondria] → dUTP [mitochondria] + H2O [mitochondria] + oxidized thioredoxin [mitochondria]

18723. (reversible) (No4) (HMR_6621_REVNo4)
   0.000957854 prot_P31350 [peroxisome] + pmet_HMR_6621_REV [mitochondria] → dUTP [mitochondria] + H2O [mitochondria] + oxidized thioredoxin [mitochondria]

18724. (reversible) (No1) (HMR_6627_REVNo1)
   2.35007e-07 prot_P14618 [peroxisome] + pmet_HMR_6627_REV [cytosol] → dTDP [cytosol] + PEP [cytosol]

18725. (reversible) (No2) (HMR_6627_REVNo2)
   2.35007e-07 prot_P30613 [peroxisome] + pmet_HMR_6627_REV [cytosol] → dTDP [cytosol] + PEP [cytosol]

18726. (reversible) (No1) (HMR_3967_REVNo1)
   CMP [cytosol] + GTP [cytosol] + 5.62303e-06 prot_P30085 [peroxisome] → CDP [cytosol] + GDP [cytosol]

18727. (reversible) (No1) (HMR_4024_REVNo1)
   ATP [cytosol] + CMP [cytosol] + 1.05219e-06 prot_P30085 [peroxisome] → ADP [cytosol] + CDP [cytosol]

18728. (reversible) (No1) (HMR_4026_REVNo1)
   ATP [mitochondria] + CMP [mitochondria] + 1.05219e-06 prot_Q5EBM0 [peroxisome] → ADP [mitochondria] + CDP [mitochondria]

18729. (reversible) (No1) (HMR_4680_REVNo1)
   2.61729e-05 prot_O95045 [peroxisome] + pmet_HMR_4680_REV [cytosol] → 2-deoxy-D-ribose-1-phosphate [cytosol] + uracil [cytosol]

18730. (reversible) (No2) (HMR_4680_REVNo2)
   2.61729e-05 prot_Q16831 [peroxisome] + pmet_HMR_4680_REV [cytosol] → 2-deoxy-D-ribose-1-phosphate [cytosol] + uracil [cytosol]

18731. (reversible) (No1) (HMR_7800_REVNo1)
   AMP [cytosol] + GTP [cytosol] + 5.62303e-06 prot_Q9Y6K8 [peroxisome] → ADP [cytosol] + GDP [cytosol]

18732. (reversible) (No1) (HMR_7801_REVNo1)
   AMP [mitochondria] + GTP [mitochondria] + 5.62303e-06 prot_P27144 [peroxisome] → ADP [mitochondria] + GDP [mitochondria]

18733. (reversible) (No1) (HMR_7878_REVNo1)
   1.05219e-06 prot_Q13232 [peroxisome] + pmet_HMR_7878_REV [cytosol] → ADP [cytosol] + dITP [cytosol]

18734. (No1) (HMR_7879No1)
   dITP [cytosol] + H+ [cytosol] + H2O [cytosol] + 2.68709e-06 prot_Q9BY32 [peroxisome] → dIMP [cytosol] + PPi [cytosol]

18735. (No1) (HMR_7880No1)
   dIMP [cytosol] + H2O [cytosol] + 2.86074e-07 prot_Q8TCD5 [peroxisome] → deoxyinosine [cytosol] + H+ [cytosol] + Pi [cytosol]

18736. (reversible) (No2) (HMR_7878_REVNo2)
   1.05219e-06 prot_O00746 [peroxisome] + pmet_HMR_7878_REV [cytosol] → ADP [cytosol] + dITP [cytosol]

18737. (reversible) (No3) (HMR_7878_REVNo3)
   1.05219e-06 prot_P56597 [peroxisome] + pmet_HMR_7878_REV [cytosol] → ADP [cytosol] + dITP [cytosol]

18738. (reversible) (No4) (HMR_7878_REVNo4)
   1.05219e-06 prot_Q9Y5B8 [peroxisome] + pmet_HMR_7878_REV [cytosol] → ADP [cytosol] + dITP [cytosol]

18739. (reversible) (No5) (HMR_7878_REVNo5)
   1.05219e-06 prot_O75414 [peroxisome] + pmet_HMR_7878_REV [cytosol] → ADP [cytosol] + dITP [cytosol]

18740. (reversible) (No6) (HMR_7878_REVNo6)
   1.05219e-06 prot_P15531 [peroxisome] + pmet_HMR_7878_REV [cytosol] → ADP [cytosol] + dITP [cytosol]

18741. (reversible) (No7) (HMR_7878_REVNo7)
   0.00146199 prot_P22392 [peroxisome] + pmet_HMR_7878_REV [cytosol] → ADP [cytosol] + dITP [cytosol]

18742. (reversible) (No1) (HMR_7882_REVNo1)
   ATP [nucleus] + GDP [nucleus] + 1.05219e-06 prot_P15531 [peroxisome] → ADP [nucleus] + GTP [nucleus]

18743. (reversible) (No1) (HMR_7883_REVNo1)
   ATP [mitochondria] + UDP [mitochondria] + 1.05219e-06 prot_O00746 [peroxisome] → ADP [mitochondria] + UTP [mitochondria]

18744. (reversible) (No1) (HMR_7884_REVNo1)
   ATP [nucleus] + UDP [nucleus] + 1.05219e-06 prot_P15531 [peroxisome] → ADP [nucleus] + UTP [nucleus]